Deoxyribose and Deoxynucleoside Catabolism in Pseudoalteromonas translucida TAC125
Subsystem of Pseudoalteromonas haloplanktis TAC125 SEED model (ModelSEED/ProjectNotebooks), a genome-scale metabolic model of Pseudoalteromonas translucida TAC125. It holds 4 reactions and 2 genes.

reaction | equation | compartment | EC | gene rule | PMID
Deoxyadenosine:orthophosphate ribosyltransferase | Phosphate + H+ + Deoxyadenosine <=> Adenine + deoxyribose-1-phosphate | cytosol | 2.4.2.1 | peg.3122 | -
2-Deoxy-D-ribose 1-phosphate 1,5-phosphomutase | deoxyribose-1-phosphate <=> deoxyribose-5-phosphate | cytosol | 5.4.2.7 | peg.3121 | -
Deoxyguanosine:orthophosphate ribosyltransferase | Phosphate + H+ + Deoxyguanosine <=> Guanine + deoxyribose-1-phosphate | cytosol | 2.4.2.1 | peg.3122 | -
D-Ribose 1,5-phosphomutase | Ribose 1-phosphate <=> ribose-5-phosphate | cytosol | 5.4.2.2 | peg.3121 | -